# Metabolic pathways - Methylibium sp. Pch-M (part 8 of 8)
KEGG pathway metp01100
Organism: Methylibium sp. Pch-M (Prokaryotes > Bacteria > Betaproteobacteria > Methylibium)
Genes are placed on KEGG's reference pathway by orthology. The organism may not use every step.
Only part of this genome's gene assignments is listed here.

Further reactions
- sn-Glycerol 3-phosphate <=> Glycerone phosphate. sn-Glycerol 3-phosphate + NAD+ <=> Glycerone phosphate + NADH + H+ (R00842, EC 1.1.1.94). Catalysed by glycerol-3-phosphate dehydrogenase (NAD(P)+): C1M51_12695.
- sn-Glycerol 3-phosphate <=> Glycerone phosphate. sn-Glycerol 3-phosphate + NADP+ <=> Glycerone phosphate + NADPH + H+ (R00844, EC 1.1.1.94). Catalysed by glycerol-3-phosphate dehydrogenase (NAD(P)+): C1M51_12695.
- sn-Glycerol 3-phosphate <=> Glycerol. ATP + Glycerol <=> ADP + sn-Glycerol 3-phosphate (R00847, EC 2.7.1.30). Catalysed by glycerol kinase: glpK (C1M51_08210).
- sn-Glycerol 3-phosphate <=> Glycerone phosphate. sn-Glycerol 3-phosphate + FAD <=> Glycerone phosphate + FADH2 (R00848, EC 1.1.5.3). Catalysed by glycerol-3-phosphate dehydrogenase: C1M51_08205.
- sn-Glycerol 3-phosphate <=> 1-Acyl-sn-glycerol 3-phosphate. Acyl phosphate + sn-Glycerol 3-phosphate <=> 1-Acyl-sn-glycerol 3-phosphate + Orthophosphate (R12241, EC 2.3.1.275). Catalysed by acyl phosphate:glycerol-3-phosphate acyltransferase: C1M51_03335.
- 1-Organyl-2-lyso-sn-glycero-3-phosphocholine <=> 1-Radyl-2-acyl-sn-glycero-3-phosphocholine. 1-Radyl-2-acyl-sn-glycero-3-phosphocholine + H2O <=> 1-Organyl-2-lyso-sn-glycero-3-phosphocholine + Carboxylate (R07387, EC 3.1.1.4). Catalysed by phospholipase A1/A2: C1M51_07385.
- 1,2-Diacyl-sn-glycerol <=> Phosphatidate. ATP + 1,2-Diacyl-sn-glycerol <=> ADP + Phosphatidate (R02240, EC 2.7.1.107). Catalysed by diacylglycerol kinase (ATP): C1M51_17140.
- 1-Aminocyclopropane-1-carboxylate <=> 2-Oxobutanoate. 1-Aminocyclopropane-1-carboxylate + H2O <=> 2-Oxobutanoate + Ammonia (R00997, EC 3.5.99.7). Catalysed by 1-aminocyclopropane-1-carboxylate deaminase: C1M51_07840.
- Ethanolamine <=> Acetaldehyde. Ethanolamine <=> Acetaldehyde + Ammonia (R00749, EC 4.3.1.7). Catalysed by ethanolamine ammonia-lyase large subunit: C1M51_15705; ethanolamine ammonia-lyase small subunit: C1M51_15710.
- CDP-diacylglycerol <=> Phosphatidylglycerophosphate. CDP-diacylglycerol + sn-Glycerol 3-phosphate <=> CMP + Phosphatidylglycerophosphate (R01801, EC 2.7.8.5). Catalysed by CDP-diacylglycerol---glycerol-3-phosphate 3-phosphatidyltransferase: pgsA (C1M51_17830).
- Phosphatidylglycerophosphate <=> Phosphatidylglycerol. Phosphatidylglycerophosphate + H2O <=> Phosphatidylglycerol + Orthophosphate (R02029, EC 3.1.3.27). Catalysed by phosphatidylglycerophosphatase A: C1M51_10240.
- Cardiolipin <=> Phosphatidylglycerol. 2 Phosphatidylglycerol <=> Cardiolipin + Glycerol (R07390, EC 2.7.8.-). Catalysed by cardiolipin synthase A/B: C1M51_09440.
- D-Glucose 6-phosphate <=> D-Fructose 6-phosphate (R00771, EC 5.3.1.9). Catalysed by glucose-6-phosphate isomerase: C1M51_05085.
- D-Ornithine <=> 5-Amino-2-oxopentanoic acid. D-Ornithine + 2-Oxo acid <=> 5-Amino-2-oxopentanoic acid + D-Amino acid (R02459, EC 2.6.1.21). Catalysed by D-alanine transaminase: C1M51_10750.
- Glutathione <=> Cys-Gly. Glutathione + H2O <=> Cys-Gly + L-Glutamate (R00494, EC 3.4.19.13). Catalysed by gamma-glutamyltranspeptidase / glutathione hydrolase: ggt (C1M51_04810), C1M51_04885.
- Cys-Gly <=> Glycine + L-Cysteine. Cys-Gly + H2O <=> L-Cysteine + Glycine (R00899, EC 3.4.11.1, 3.4.11.2). Catalysed by leucyl aminopeptidase: C1M51_17925; aminopeptidase N: C1M51_03405.
- Glutathione <=> (5-L-Glutamyl)-L-amino acid. Glutathione + L-Amino acid <=> Cys-Gly + (5-L-Glutamyl)-L-amino acid (R01262, EC 2.3.2.2). Catalysed by gamma-glutamyltranspeptidase / glutathione hydrolase: ggt, C1M51_04885.
- Glutathione <=> R-S-Glutathione. RX + Glutathione <=> Halide + R-S-Glutathione (R03522, EC 2.5.1.18). Catalysed by glutathione S-transferase: C1M51_00370, C1M51_06110, C1M51_07550, C1M51_07995, C1M51_08285, C1M51_13735, C1M51_17085.
- R-S-Glutathione <=> R-S-Cysteinylglycine. R-S-Glutathione + H2O <=> R-S-Cysteinylglycine + L-Glutamate (R03916, EC 2.3.2.2). Catalysed by gamma-glutamyltranspeptidase / glutathione hydrolase: ggt, C1M51_04885.
- R-S-Cysteinylglycine <=> S-Substituted L-cysteine. R-S-Cysteinylglycine + H2O <=> S-Substituted L-cysteine + Glycine (R04951, EC 3.4.11.1, 3.4.11.2). Catalysed by leucyl aminopeptidase: C1M51_17925; aminopeptidase N: C1M51_03405.
- Glutathione disulfide <=> Glutathione. 2 Glutathione + NADP+ <=> Glutathione disulfide + NADPH + H+ (R00115, EC 1.8.1.7). Catalysed by glutathione reductase (NADPH): C1M51_17080.
- Glutathione <=> 5-Oxoproline + Cys-Gly. Glutathione <=> Cys-Gly + 5-Oxoproline (R11861, EC 4.3.2.7). Catalysed by glutathione-specific gamma-glutamylcyclotransferase: C1M51_14110.
- Glutathione disulfide <=> Glutathione. Hydrogen peroxide + 2 Glutathione <=> Glutathione disulfide + 2 H2O (R00274, EC 1.11.1.9). Catalysed by glutathione peroxidase: C1M51_08310, C1M51_10370.
- Glutathione disulfide <=> Glutathione. 2 Glutathione + ROOH <=> Glutathione disulfide + H2O + ROH (R12578, EC 1.11.1.27). Catalysed by glutaredoxin/glutathione-dependent peroxiredoxin: C1M51_07015.
- Nitroalkane <=> Nitrite. Ethylnitronate + Oxygen + Reduced FMN <=> Acetaldehyde + Nitrite + FMN + H2O (R00025, EC 1.13.12.16). Catalysed by nitronate monooxygenase: C1M51_01760, C1M51_05860.
- Peptide <=> L-Proline. Peptide + H2O <=> L-Proline + Peptide (R00135, EC 3.4.11.5). Catalysed by proline iminopeptidase: C1M51_15190.
- (R)-Malate <=> Pyruvate. (R)-Malate + NAD+ <=> Pyruvate + CO2 + NADH + H+ (R00215, EC 1.1.1.83). Catalysed by tartrate dehydrogenase/decarboxylase / D-malate dehydrogenase: C1M51_10440.
- L-Asparagine <=> L-Aspartate. L-Asparagine + H2O <=> L-Aspartate + Ammonia (R00485, EC 3.5.1.1, 3.5.1.38). Catalysed by L-asparaginase: C1M51_18300; glutamin-(asparagin-)ase: C1M51_18050.
- Formamide <=> Ammonia. Formamide + H2O <=> Formate + Ammonia (R00524, EC 3.5.1.49). Catalysed by formamidase: C1M51_07810.
- Nitrile <=> Ammonia. Nitrile + 2 H2O <=> Carboxylate + Ammonia (R00540, EC 3.5.5.1). Catalysed by nitrilase: C1M51_04285, C1M51_07255.
- ITP <=> IMP. ITP + H2O <=> IMP + Diphosphate (R00720, EC 3.6.1.66). Catalysed by XTP/dITP diphosphohydrolase: rdgB.
- ITP <=> IDP. ATP + IDP <=> ADP + ITP (R00722, EC 2.7.4.6). Catalysed by nucleoside-diphosphate kinase: C1M51_17610.
- ADP-ribose <=> D-Ribose 5-phosphate. ADP-ribose + H2O <=> AMP + D-Ribose 5-phosphate (R01054, EC 3.6.1.13, 3.6.1.-). Catalysed by ADP-ribose diphosphatase: C1M51_01125.
- Butanal <=> Butanoyl-CoA. Butanal + CoA + NAD+ <=> Butanoyl-CoA + NADH + H+ (R01172, EC 1.2.1.10, 1.2.1.87). Catalysed by acetaldehyde/propanal dehydrogenase: C1M51_06445, C1M51_16315.
- O-Acetyl-L-homoserine <=> L-Homocysteine. O-Acetyl-L-homoserine + Hydrogen sulfide <=> L-Homocysteine + Acetate (R01287, EC 2.5.1.49). Catalysed by O-acetylhomoserine (thiol)-lyase: C1M51_09345.
- Acyl-[acyl-carrier protein] <=> trans-2,3-Dehydroacyl-[acyl-carrier protein]. Acyl-[acyl-carrier protein] + NADP+ <=> trans-2,3-Dehydroacyl-[acyl-carrier protein] + NADPH + H+ (R01404, EC 1.3.1.10). Catalysed by enoyl-[acyl-carrier protein] reductase I: C1M51_17985.
- Cob(I)alamin <=> Cobamide coenzyme. ATP + Cob(I)alamin <=> Triphosphate + Cobamide coenzyme (R01492, EC 2.5.1.17). Catalysed by cob(I)alamin adenosyltransferase: C1M51_08740.
- Deoxycytidine <=> dCMP. dCMP + H2O <=> Deoxycytidine + Orthophosphate (R01664, EC 3.1.3.5). Catalysed by 5'-nucleotidase: C1M51_05320; 5'/3'-nucleotidase: C1M51_02025.
- Pyridoxal <=> Pyridoxamine. Pyridoxamine + H2O + Oxygen <=> Pyridoxal + Ammonia + Hydrogen peroxide (R01710, EC 1.4.3.5). Catalysed by pyridoxamine 5'-phosphate oxidase: pdxH.
- Pyridoxal <=> Pyridoxine. Pyridoxine + Oxygen <=> Pyridoxal + Hydrogen peroxide (R01711, EC 1.4.3.5). Catalysed by pyridoxamine 5'-phosphate oxidase: pdxH.
- (R)-S-Lactoylglutathione <=> (R)-Lactate. (R)-S-Lactoylglutathione + H2O <=> Glutathione + (R)-Lactate (R01736, EC 3.1.2.6). Catalysed by hydroxyacylglutathione hydrolase: gloB (C1M51_04580), C1M51_09650, gloB (C1M51_16225).
- 2-Keto-D-gluconic acid <=> D-Gluconic acid. D-Gluconic acid + NADP+ <=> 2-Keto-D-gluconic acid + NADPH + H+ (R01739, EC 1.1.1.215). Catalysed by glyoxylate/hydroxypyruvate/2-ketogluconate reductase: C1M51_00655.
- O-Acetyl-L-homoserine <=> L-Homoserine. Acetyl-CoA + L-Homoserine <=> CoA + O-Acetyl-L-homoserine (R01776, EC 2.3.1.31). Catalysed by homoserine O-acetyltransferase/O-succinyltransferase: C1M51_07770, C1M51_13680.
- O-Acetyl-L-homoserine <=> L-Homocysteine. O-Acetyl-L-homoserine + Thiosulfate + Thioredoxin + H+ <=> L-Homocysteine + Sulfite + Thioredoxin disulfide + Acetate (R02026). Catalysed by O-acetylhomoserine (thiol)-lyase: C1M51_09345.
- Imidazole-4-acetaldehyde <=> Imidazole-4-acetate. Imidazole-4-acetaldehyde + NAD+ + H2O <=> Imidazole-4-acetate + NADH + H+ (R04065, EC 1.2.1.3). Catalysed by aldehyde dehydrogenase (NAD+): C1M51_15225.
- Arachidonate <=> Phosphatidylcholine. Phosphatidylcholine + H2O <=> 1-Acyl-sn-glycero-3-phosphocholine + Arachidonate (R01317, EC 3.1.1.4). Catalysed by phospholipase A1/A2: C1M51_07385.
- Nicotinamide-beta-riboside <=> Nicotinamide D-ribonucleotide. Nicotinamide D-ribonucleotide + H2O <=> Nicotinamide-beta-riboside + Orthophosphate (R02323, EC 3.1.3.5). Catalysed by 5'-nucleotidase: C1M51_05320; 5'/3'-nucleotidase: C1M51_02025.
- Nicotinamide D-ribonucleotide <=> NAD+. ATP + Nicotinamide D-ribonucleotide <=> Diphosphate + NAD+ (R00137, EC 2.7.7.18). Catalysed by nicotinate-nucleotide adenylyltransferase: nadD.
- Nicotinamide D-ribonucleotide <=> Nicotinate D-ribonucleotide. Nicotinamide D-ribonucleotide + H2O <=> Nicotinate D-ribonucleotide + Ammonia (R02322, EC 3.5.1.42). Catalysed by nicotinamide-nucleotide amidase: C1M51_10245.
- Deoxyuridine <=> dUMP. dUMP + H2O <=> Deoxyuridine + Orthophosphate (R02102, EC 3.1.3.5). Catalysed by 5'-nucleotidase: C1M51_05320; 5'/3'-nucleotidase: C1M51_02025.
- (R)-Lactaldehyde <=> Methylglyoxal. (R)-Lactaldehyde + NAD+ <=> Methylglyoxal + NADH + H+ (R02527, EC 1.1.1.79). Catalysed by glyoxylate/hydroxypyruvate reductase: C1M51_10250.
- (R)-S-Lactoylglutathione <=> Methylglyoxal. (R)-S-Lactoylglutathione <=> Glutathione + Methylglyoxal (R02530, EC 4.4.1.5). Catalysed by lactoylglutathione lyase: C1M51_04160, C1M51_04585, gloA (C1M51_07950), gloA (C1M51_14115).
- beta-D-Fructose 6-phosphate <=> alpha-D-Glucose 6-phosphate. alpha-D-Glucose 6-phosphate <=> beta-D-Fructose 6-phosphate (R02740, EC 5.3.1.9). Catalysed by glucose-6-phosphate isomerase: C1M51_05085.
- 3-Oxoacyl-[acyl-carrier protein] <=> (3R)-3-Hydroxyacyl-[acyl-carrier protein]. (3R)-3-Hydroxyacyl-[acyl-carrier protein] + NADP+ <=> 3-Oxoacyl-[acyl-carrier protein] + NADPH + H+ (R02767, EC 1.1.1.100). Catalysed by 3-oxoacyl-[acyl-carrier protein] reductase: C1M51_01620, C1M51_04875, fabG, C1M51_14135.
- (3R)-3-Hydroxyacyl-[acyl-carrier protein] <=> trans-2,3-Dehydroacyl-[acyl-carrier protein]. (3R)-3-Hydroxyacyl-[acyl-carrier protein] <=> trans-2,3-Dehydroacyl-[acyl-carrier protein] + H2O (R10208, EC 4.2.1.59). Catalysed by 3-hydroxyacyl-[acyl-carrier-protein] dehydratase: fabZ.
- UDP-N-acetylmuramoyl-L-alanine <=> UDP-N-acetylmuramoyl-L-alanyl-D-glutamate. ATP + UDP-N-acetylmuramoyl-L-alanine + D-Glutamate <=> ADP + Orthophosphate + UDP-N-acetylmuramoyl-L-alanyl-D-glutamate (R02783, EC 6.3.2.9). Catalysed by UDP-N-acetylmuramoylalanine--D-glutamate ligase: murD (C1M51_11445).
- UDP-N-acetylmuramoyl-L-alanyl-gamma-D-glutamyl-L-lysine <=> UDPMurNAc(oyl-L-Ala-D-gamma-Glu-L-Lys-D-Ala-D-Ala). ATP + UDP-N-acetylmuramoyl-L-alanyl-gamma-D-glutamyl-L-lysine + D-Alanyl-D-alanine <=> ADP + Orthophosphate + UDPMurNAc(oyl-L-Ala-D-gamma-Glu-L-Lys-D-Ala-D-Ala) (R04573, EC 6.3.2.10). Catalysed by UDP-N-acetylmuramoyl-tripeptide--D-alanyl-D-alanine ligase: C1M51_11435.
- UDPMurNAc(oyl-L-Ala-D-gamma-Glu-L-Lys-D-Ala-D-Ala) <=> MurAc(oyl-L-Ala-D-gamma-Glu-L-Lys-D-Ala-D-Ala)-diphospho-undecaprenol. UDPMurNAc(oyl-L-Ala-D-gamma-Glu-L-Lys-D-Ala-D-Ala) + di-trans,poly-cis-Undecaprenyl phosphate <=> UMP + MurAc(oyl-L-Ala-D-gamma-Glu-L-Lys-D-Ala-D-Ala)-diphospho-undecaprenol (R05629, EC 2.7.8.13). Catalysed by phospho-N-acetylmuramoyl-pentapeptide-transferase: C1M51_11440.
- MurAc(oyl-L-Ala-D-gamma-Glu-L-Lys-D-Ala-D-Ala)-diphospho-undecaprenol <=> Undecaprenyl-diphospho-N-acetylmuramoyl-(N-acetylglucosamine)-L-alanyl-gamma-D-glutamyl-L-lysyl-D-alanyl-D-alanine. MurAc(oyl-L-Ala-D-gamma-Glu-L-Lys-D-Ala-D-Ala)-diphospho-undecaprenol + UDP-N-acetyl-alpha-D-glucosamine <=> Undecaprenyl-diphospho-N-acetylmuramoyl-(N-acetylglucosamine)-L-alanyl-gamma-D-glutamyl-L-lysyl-D-alanyl-D-alanine + UDP (R05662, EC 2.4.1.227). Catalysed by UDP-N-acetylglucosamine--N-acetylmuramyl-(pentapeptide) pyrophosphoryl-undecaprenol N-acetylglucosamine transferase: murG.
- XTP <=> Xanthosine 5'-phosphate. XTP + H2O <=> Xanthosine 5'-phosphate + Diphosphate (R02720, EC 3.6.1.66). Catalysed by XTP/dITP diphosphohydrolase: rdgB.
- Pantetheine <=> Pantetheine 4'-phosphate. ATP + Pantetheine <=> ADP + Pantetheine 4'-phosphate (R02971, EC 2.7.1.33). Catalysed by type III pantothenate kinase: C1M51_06780.
- Vinylacetyl-CoA <=> Crotonoyl-CoA (R03031, EC 5.3.3.3). Catalysed by 4-hydroxybutyryl-CoA dehydratase / vinylacetyl-CoA-Delta-isomerase: C1M51_16160.
- UDP-N-acetylmuramoyl-L-alanine <=> UDP-N-acetylmuramate. ATP + UDP-N-acetylmuramate + L-Alanine <=> ADP + Orthophosphate + UDP-N-acetylmuramoyl-L-alanine (R03193, EC 6.3.2.8). Catalysed by UDP-N-acetylmuramate--alanine ligase: C1M51_11460.
- 4-Trimethylammoniobutanal <=> 4-Trimethylammoniobutanoate. 4-Trimethylammoniobutanal + NAD+ + H2O <=> 4-Trimethylammoniobutanoate + NADH + H+ (R03283, EC 1.2.1.3). Catalysed by aldehyde dehydrogenase (NAD+): C1M51_15225.
- 3'-AMP <=> Adenosine. 3'-AMP + H2O <=> Adenosine + Orthophosphate (R01562, EC 3.1.3.6). Catalysed by 5'/3'-nucleotidase: C1M51_02025.
- 3'-UMP <=> Uridine. 3'-UMP + H2O <=> Uridine + Orthophosphate (R01877, EC 3.1.3.6). Catalysed by 5'/3'-nucleotidase: C1M51_02025.
- Cyanate <=> Carbamate. Cyanate + H+ + HCO3- <=> CO2 + Carbamate (R03546, EC 4.2.1.104). Catalysed by cyanate lyase: cynS (C1M51_07285).
- Carbamate <=> Carbamoyl phosphate. ATP + Carbamate <=> ADP + Carbamoyl phosphate (R01395, EC 6.3.5.5). Catalysed by carbamoyl-phosphate synthase large subunit: carB; carbamoyl-phosphate synthase small subunit: C1M51_01965.
- Hydrogen selenide <=> Selenophosphoric acid. ATP + Hydrogen selenide + H2O <=> AMP + Selenophosphoric acid + Orthophosphate (R03595, EC 2.7.9.3). Catalysed by selenide, water dikinase: C1M51_16690.
- Linoleate <=> Phosphatidylcholine. Phosphatidylcholine + H2O <=> 1-Acyl-sn-glycero-3-phosphocholine + Linoleate (R07064, EC 3.1.1.4). Catalysed by phospholipase A1/A2: C1M51_07385.
- Glutaminyl-tRNA <=> L-Glutamine. ATP + L-Glutamine + tRNA(Gln) <=> AMP + Diphosphate + Glutaminyl-tRNA (R03652, EC 6.1.1.18). Catalysed by glutaminyl-tRNA synthetase: C1M51_01680.
- Phylloquinone <=> Phylloquinol. Phylloquinone + NADH + H+ <=> Phylloquinol + NAD+ (R03816, EC 1.6.5.2). Catalysed by NAD(P)H dehydrogenase (quinone): C1M51_06425; NAD(P)H dehydrogenase (quinone): C1M51_14300, C1M51_14665.
- Glutaminyl-tRNA <=> L-Glutamyl-tRNA(Gln). Glutaminyl-tRNA + L-Glutamate + Orthophosphate + ADP <=> L-Glutamyl-tRNA(Gln) + L-Glutamine + ATP + H2O (R03905, EC 6.3.5.7). Catalysed by aspartyl-tRNA(Asn)/glutamyl-tRNA(Gln) amidotransferase subunit A: C1M51_09620, C1M51_17715; aspartyl-tRNA(Asn)/glutamyl-tRNA(Gln) amidotransferase subunit B: gatB (C1M51_09625); aspartyl-tRNA(Asn)/glutamyl-tRNA(Gln) amidotransferase subunit C: C1M51_09615.
- 3'-CMP <=> Cytidine. 3'-CMP + H2O <=> Cytidine + Orthophosphate (R02370, EC 3.1.3.6). Catalysed by 5'/3'-nucleotidase: C1M51_02025.
- 3-Hydroxyisovaleryl-CoA <=> 3-Methylcrotonyl-CoA. 3-Hydroxyisovaleryl-CoA <=> 3-Methylcrotonyl-CoA + H2O (R04137, EC 4.2.1.17). Catalysed by enoyl-CoA hydratase: C1M51_12100.
- (2S,3S)-3-Hydroxy-2-methylbutanoyl-CoA <=> 2-Methylbut-2-enoyl-CoA. (2S,3S)-3-Hydroxy-2-methylbutanoyl-CoA <=> 2-Methylbut-2-enoyl-CoA + H2O (R04204, EC 4.2.1.17). Catalysed by enoyl-CoA hydratase: C1M51_12100.
- 2-Methylbut-2-enoyl-CoA <=> (S)-2-Methylbutanoyl-CoA. (S)-2-Methylbutanoyl-CoA + Acceptor <=> 2-Methylbut-2-enoyl-CoA + Reduced acceptor (R03172, EC 1.3.8.7). Catalysed by acyl-CoA dehydrogenase: C1M51_17870.
- Cortolone <=> Tetrahydrocortisone. Cortolone + NAD+ <=> Tetrahydrocortisone + NADH + H+ (R04831, EC 1.1.1.53). Catalysed by 3alpha(or 20beta)-hydroxysteroid dehydrogenase: C1M51_13615.
- Cortol <=> Urocortisol. Cortol + NAD+ <=> Urocortisol + NADH + H+ (R04834, EC 1.1.1.53). Catalysed by 3alpha(or 20beta)-hydroxysteroid dehydrogenase: C1M51_13615.
- Pregnanediol <=> Pregnanolone. Pregnanediol + NAD+ <=> Pregnanolone + NADH + H+ (R04847, EC 1.1.1.53). Catalysed by 3alpha(or 20beta)-hydroxysteroid dehydrogenase: C1M51_13615.
- 5-Hydroxyindoleacetaldehyde <=> 5-Hydroxyindoleacetate. 5-Hydroxyindoleacetaldehyde + NAD+ + H2O <=> 5-Hydroxyindoleacetate + H+ + NADH (R04903, EC 1.2.1.3). Catalysed by aldehyde dehydrogenase (NAD+): C1M51_15225.
- 5-Hydroxykynurenamine <=> 5-Hydroxykynurenine. 5-Hydroxykynurenamine + CO2 <=> 5-Hydroxykynurenine (R04909, EC 4.1.1.28). Catalysed by aromatic-L-amino-acid/L-tryptophan decarboxylase: C1M51_06520.
- L-Selenocystathionine <=> Selenohomocysteine. L-Selenocystathionine + H2O <=> Selenohomocysteine + Ammonia + Pyruvate (R04941, EC 4.4.1.13). Catalysed by cysteine-S-conjugate beta-lyase: C1M51_00150.
- Selenohomocysteine <=> L-Selenomethionine. Selenohomocysteine + 5-Methyltetrahydropteroyltri-L-glutamate <=> L-Selenomethionine + Tetrahydropteroyltri-L-glutamate (R09365, EC 2.1.1.13). Catalysed by 5-methyltetrahydrofolate--homocysteine methyltransferase: C1M51_10015, C1M51_10025.
- L-Selenomethionine <=> Selenomethionyl-tRNA(Met). ATP + L-Selenomethionine + tRNA(Met) <=> AMP + Diphosphate + Selenomethionyl-tRNA(Met) (R04773, EC 6.1.1.10). Catalysed by methionyl-tRNA synthetase: C1M51_02350.
- Guanosine 3'-phosphate <=> Guanosine. Guanosine 3'-phosphate + H2O <=> Guanosine + Orthophosphate (R02148, EC 3.1.3.6). Catalysed by 5'/3'-nucleotidase: C1M51_02025.
- Ethanol <=> Acetaldehyde. Ethanol + 2 Ferricytochrome c <=> 2 Ferrocytochrome c + Acetaldehyde + 2 H+ (R05198, EC 1.1.2.8). Catalysed by alcohol dehydrogenase (cytochrome c): C1M51_00245, C1M51_00265, C1M51_08185, C1M51_10925, C1M51_11510.
- trans-3-Chloroacrylic acid <=> trans-3-Chloroallyl aldehyde. trans-3-Chloroallyl aldehyde + H2O <=> trans-3-Chloroacrylic acid + 2 H+ (R05237, EC 1.2.1.3). Catalysed by aldehyde dehydrogenase (NAD+): C1M51_15225.
- cis-3-Chloroacrylic acid <=> cis-3-Chloroallyl aldehyde. cis-3-Chloroallyl aldehyde + H2O <=> cis-3-Chloroacrylic acid + 2 H+ (R05238, EC 1.2.1.3). Catalysed by aldehyde dehydrogenase (NAD+): C1M51_15225.
- Chloroacetic acid <=> Chloroacetaldehyde. Chloroacetaldehyde + NAD+ + H2O <=> Chloroacetic acid + NADH + H+ (R05286, EC 1.2.1.3). Catalysed by aldehyde dehydrogenase (NAD+): C1M51_15225.
- Chloroacetaldehyde <=> 2-Chloroethanol. 2-Chloroethanol + 2 Ferricytochrome c <=> Chloroacetaldehyde + 2 Ferrocytochrome c + 2 H+ (R05285, EC 1.1.2.8). Catalysed by alcohol dehydrogenase (cytochrome c): C1M51_00245, C1M51_00265, C1M51_08185, C1M51_10925, C1M51_11510.
- Chloroacetic acid <=> Glycolate. Chloroacetic acid + H2O <=> Glycolate + Hydrochloric acid (R05287, EC 3.8.1.2, 3.8.1.3). Catalysed by 2-haloacid dehalogenase: C1M51_09975; haloacetate dehalogenase: C1M51_07960.
- cis-2-Chloro-4-carboxymethylenebut-2-en-1,4-olide <=> 2-Chloromaleylacetate. cis-2-Chloro-4-carboxymethylenebut-2-en-1,4-olide + H2O <=> 2-Chloromaleylacetate (R05511, EC 3.1.1.45). Catalysed by carboxymethylenebutenolidase: C1M51_04625.
- 4-Chlorocatechol <=> 5-Chloro-2-hydroxymuconic semialdehyde. 4-Chlorocatechol + Oxygen <=> 5-Chloro-2-hydroxymuconic semialdehyde (R05406, EC 1.13.11.2). Catalysed by catechol 2,3-dioxygenase: C1M51_06310, C1M51_15420.
- 1-Carboxybiuret <=> Urea-1,3-dicarboxylate. 1-Carboxybiuret + H2O <=> Urea-1,3-dicarboxylate + Ammonia (R12333, EC 3.5.1.131). Catalysed by 1-carboxybiuret hydrolase: C1M51_12975.
- Biuret <=> Urea-1-carboxylate. Biuret + H2O <=> Urea-1-carboxylate + Ammonia (R05563, EC 3.5.1.84). Catalysed by biuret amidohydrolase: C1M51_12935, C1M51_12945.
- L-Allothreonine <=> Glycine. L-Allothreonine <=> Glycine + Acetaldehyde (R06171, EC 4.1.2.48). Catalysed by threonine aldolase: C1M51_01065.
- (R,R)-Tartaric acid <=> 2-Hydroxy-3-oxosuccinate. (R,R)-Tartaric acid + NAD+ <=> 2-Hydroxy-3-oxosuccinate + NADH + H+ (R06180, EC 1.1.1.93). Catalysed by tartrate dehydrogenase/decarboxylase / D-malate dehydrogenase: C1M51_10440.
- 1-(1-Alkenyl)-sn-glycero-3-phosphoethanolamine <=> O-1-Alk-1-enyl-2-acyl-sn-glycero-3-phosphoethanolamine. O-1-Alk-1-enyl-2-acyl-sn-glycero-3-phosphoethanolamine + H2O <=> 1-(1-Alkenyl)-sn-glycero-3-phosphoethanolamine + Carboxylate (R07379, EC 3.1.1.4). Catalysed by phospholipase A1/A2: C1M51_07385.
- 4-Fluoromuconolactone <=> 2-Maleylacetate. 4-Fluoromuconolactone + H2O <=> 2-Maleylacetate + Hydrofluoric acid (R08121, EC 3.1.1.45). Catalysed by carboxymethylenebutenolidase: C1M51_04625.
- Chlorophyll b <=> Chlorophyllide b. Chlorophyllide b + Phytyl diphosphate <=> Chlorophyll b + Diphosphate (R09067, EC 2.5.1.62). Catalysed by chlorophyll/bacteriochlorophyll a synthase: C1M51_03450.
- Nitroalkane <=> Nitrite. Nitroalkane + H2O + Oxygen <=> Aldehyde + Nitrite + Hydrogen peroxide (R10388, EC 1.7.3.1). Catalysed by nitroalkane oxidase: C1M51_14750.
- Nitroalkane <=> Nitrite. Nitroalkane + H2O + Oxygen <=> Ketone + Nitrite + Hydrogen peroxide (R10389, EC 1.7.3.1). Catalysed by nitroalkane oxidase: C1M51_14750.
- Propane <=> Propan-2-ol. Propane + NADH + H+ + Oxygen <=> Propan-2-ol + NAD+ + H2O (R10702, EC 1.14.13.227). Catalysed by propane 2-monooxygenase large subunit: C1M51_04500; propane 2-monooxygenase small subunit: C1M51_04490; propane monooxygenase reductase component: C1M51_04495; propane monooxygenase coupling protein: C1M51_04485.
- Propan-2-ol <=> Acetone. Propan-2-ol + NAD+ <=> Acetone + NADH + H+ (R10703, EC 1.1.1.-). Catalysed by NAD+-dependent secondary alcohol dehydrogenase Adh1: C1M51_04570.
- (S)-2-Aminobutanoate <=> 2-Oxobutanoate. (S)-2-Aminobutanoate + 2-Oxoglutarate <=> 2-Oxobutanoate + L-Glutamate (R10991, EC 2.6.1.42). Catalysed by branched-chain amino acid aminotransferase: C1M51_07610.
- (S)-2-Aminobutanoate <=> gamma-L-Glutamyl-L-2-aminobutyrate. ATP + L-Glutamate + (S)-2-Aminobutanoate <=> ADP + Orthophosphate + gamma-L-Glutamyl-L-2-aminobutyrate (R10993, EC 6.3.2.2). Catalysed by glutamate---cysteine ligase: gshA.
- gamma-L-Glutamyl-L-2-aminobutyrate <=> Ophthalmate. ATP + gamma-L-Glutamyl-L-2-aminobutyrate + Glycine <=> ADP + Orthophosphate + Ophthalmate (R10994, EC 6.3.2.3). Catalysed by glutathione synthase: C1M51_10085.
- H. pylori KDO2-lipid IVA <=> Stearoyl-KDO2-lipid IVA. Octadecanoyl-[acyl-carrier protein] + H. pylori KDO2-lipid IVA <=> Stearoyl-KDO2-lipid IVA + Acyl-carrier protein (R12193, EC 2.3.1.-). Catalysed by Kdo2-lipid IVA lauroyltransferase/acyltransferase: C1M51_05875, C1M51_05880.
- Acyl-[acyl-carrier protein] <=> Acyl phosphate. Acyl-[acyl-carrier protein] + Orthophosphate <=> Acyl phosphate + Acyl-carrier protein (R12240, EC 2.3.1.274). Catalysed by phosphate acyltransferase: C1M51_12310.
- Acyl-[acyl-carrier protein] + Malonyl-[acyl-carrier protein] <=> 3-Oxoacyl-[acyl-carrier protein] + CO2 + Acyl-carrier protein (R02768, EC 2.3.1.179, 2.3.1.41). Catalysed by 3-oxoacyl-[acyl-carrier-protein] synthase I: C1M51_01635; 3-oxoacyl-[acyl-carrier-protein] synthase II: fabF.

Other genes on the map
- ccoN (C1M51_15965): cytochrome-c oxidase, cbb3-type subunit I [K00404; EC 7.1.1.9]
- ccoO (C1M51_15960): cytochrome c oxidase cbb3-type subunit II [K00405]
- ccoP (C1M51_15950): cytochrome c oxidase cbb3-type subunit III [K00406]
- petA (C1M51_13295): ubiquinol-cytochrome c reductase iron-sulfur subunit [K00411; EC 7.1.1.8]
- C1M51_13300: cytochrome b [K00412]
- C1M51_02580: acyl-CoA desaturase [K00507; EC 1.14.19.1]
- C1M51_10145: ATP synthase subunit C [K02110]
- C1M51_10160: F0F1 ATP synthase subunit alpha [K02111; EC 7.1.2.2, 7.2.2.1]
- atpD (C1M51_10170): ATP synthase subunit beta [K02112; EC 7.1.2.2, 7.2.2.1]
- ctaD (C1M51_05520): cytochrome c oxidase subunit I [K02274; EC 7.1.1.9]
- coxB (C1M51_05525): cytochrome c oxidase subunit II [K02275; EC 7.1.1.9]
- C1M51_05505: cytochrome c oxidase subunit 3 [K02276; EC 7.1.1.9]
- cyoC (C1M51_00060): cytochrome o ubiquinol oxidase subunit III [K02299]
- cyoD (C1M51_00065): cytochrome o ubiquinol oxidase subunit IV [K02300]
- C1M51_03355: lipopolysaccharide heptosyltransferase [K02841; EC 2.4.99.23]
- waaF (C1M51_07600): lipopolysaccharide heptosyltransferase II [K02843; EC 2.4.99.24]
- C1M51_11425: cell division protein [K03587; EC 3.4.16.4]
- C1M51_05630: monofunctional biosynthetic peptidoglycan transglycosylase [K03814; EC 2.4.99.28]
- C1M51_09890: glycosyl transferase [K03814; EC 2.4.99.28]
- C1M51_04235: oxidoreductase [K03863]
- C1M51_09985: NAD(P)/FAD-dependent oxidoreductase [K03885; EC 1.6.5.9]
- C1M51_13870: FAD-dependent oxidoreductase [K03885; EC 1.6.5.9]
- C1M51_16600: FAD-dependent oxidoreductase [K03885; EC 1.6.5.9]
- C1M51_05185: penicillin-binding protein [K05366; EC 2.4.99.28, 3.4.16.4]
- mrdA (C1M51_09595): penicillin-binding protein 2 [K05515; EC 3.4.16.4]
- C1M51_10745: peptidase [K07258; EC 3.4.16.4]
- dacB (C1M51_10690): D-alanyl-D-alanine carboxypeptidase/D-alanyl-D-alanine-endopeptidase [K07259; EC 3.4.16.4, 3.4.21.-]
- C1M51_06360: cytochrome C [K08738]
- C1M51_18160: MxaL protein [K16259]

Modules complete in this genome
- Valine/isoleucine biosynthesis, pyruvate => valine / 2-oxobutanoate => isoleucine (M00019)
- Serine biosynthesis, glycerate-3P => serine (M00020)
- Cysteine biosynthesis, serine => cysteine (M00021)
- Shikimate pathway, phosphoenolpyruvate + erythrose-4P => chorismate (M00022)
- Tryptophan biosynthesis, chorismate => tryptophan (M00023)
- Phenylalanine biosynthesis, chorismate => phenylpyruvate => phenylalanine (M00024)
- Tyrosine biosynthesis, chorismate => HPP => tyrosine (M00025)
- Riboflavin biosynthesis, plants and bacteria, GTP => riboflavin/FMN/FAD (M00125)
- Tetrahydrofolate biosynthesis, GTP => THF (M00126)
- Histidine biosynthesis, PRPP => histidine (M00026)
- Ornithine biosynthesis, glutamate => ornithine (M00028)
- Formaldehyde assimilation, serine pathway (M00346)
- De novo purine biosynthesis, PRPP + glutamine => IMP (M00048)
- Adenine ribonucleotide biosynthesis, IMP => ADP,ATP (M00049)
- Guanine ribonucleotide biosynthesis, IMP => GDP,GTP (M00050)
- Pyrimidine ribonucleotide biosynthesis, UMP => UDP/UTP,CDP/CTP (M00052)
- Cytochrome c oxidase, cbb3-type (M00156)
- Deoxyribonucleotide biosynthesis, ADP/GDP/CDP/UDP => dATP/dGTP/dCTP/dUTP (M00053)
- beta-Oxidation, acyl-CoA synthesis (M00086)
- Polyamine biosynthesis, arginine => agmatine => putrescine => spermidine (M00133)
- CMP-KDO biosynthesis, ribulose-5P => CMP-KDO (M00063)
- C1-unit interconversion, prokaryotes (M00140)
- Tyrosine degradation, tyrosine => homogentisate (M00044)
- NADH:quinone oxidoreductase, prokaryotes (M00144)
- Succinate dehydrogenase, prokaryotes (M00149)
- Citrate cycle, first carbon oxidation, oxaloacetate => 2-oxoglutarate (M00010)
- Citrate cycle, second carbon oxidation, 2-oxoglutarate => oxaloacetate (M00011)
- Glyoxylate cycle (M00012)
- Glycolysis, core module involving three-carbon compounds (M00002)
- Gluconeogenesis, oxaloacetate => fructose-6P (M00003)
- PRPP biosynthesis, ribose-5P => PRPP (M00005)
- NAD biosynthesis, aspartate => quinolinate => NAD (M00115)
- Glutathione biosynthesis, glutamate => glutathione (M00118)
- Pantothenate biosynthesis, valine/L-aspartate => pantothenate (M00119)
- Pentose phosphate pathway, non-oxidative phase, fructose-6P => ribose-5P (M00007)
- Citrate cycle (TCA cycle, Krebs cycle) (M00009)
- Proline biosynthesis, glutamate => proline (M00015)
- Lysine biosynthesis, succinyl-DAP pathway, aspartate => lysine (M00016)
- Threonine biosynthesis, aspartate => homoserine => threonine (M00018)
- Coenzyme A biosynthesis, pantothenate => CoA (M00120)
- Heme biosynthesis, plants and bacteria, glutamate => heme (M00121)
- Cobalamin biosynthesis, cobyrinate a,c-diamide => cobalamin (M00122)
- Biotin biosynthesis, pimeloyl-ACP/CoA => biotin (M00123)
- Lycopene biosynthesis, geranylgeranyl-PP => lycopene (M00097)
- Cytochrome bc1 complex respiratory unit (M00151)
- Cytochrome c oxidase, prokaryotes (M00155)
- Benzene degradation, benzene => catechol (M00548)
- Glycine cleavage system (M00621)
- Cytochrome o ubiquinol oxidase (M00417)
- Assimilatory nitrate reduction, nitrate => ammonia (M00531)
- Sulfur oxidation, SOX system, thiosulfate => sulfate (M00595)
- Isoleucine biosynthesis, threonine => 2-oxobutanoate => isoleucine (M00570)
- Catechol meta-cleavage, catechol => acetyl-CoA / 4-methylcatechol => propanoyl-CoA (M00569)
- F-type ATPase, prokaryotes and chloroplasts (M00157)
- Leucine biosynthesis, 2-oxoisovalerate => 2-oxoisocaproate (M00432)
- Fatty acid biosynthesis, initiation (M00082)
- Fatty acid biosynthesis, elongation (M00083)
- CAM (Crassulacean acid metabolism), dark (M00168)
- Pyruvate oxidation, pyruvate => acetyl-CoA (M00307)
- beta-Oxidation (M00087)
- Phosphatidylcholine (PC) biosynthesis, PE => PC (M00091)
- Phosphatidylethanolamine (PE) biosynthesis, PA => PS => PE (M00093)
- Reductive pentose phosphate cycle (Calvin cycle) (M00165)
- Arginine biosynthesis, ornithine => arginine (M00844)
- dTDP-L-Rha biosynthesis, Glc-1P => dTDP-L-Rha (M00793)
- Lipoic acid biosynthesis, plants and bacteria, octanoyl-ACP => dihydrolipoyl-E2/H (M00881)
- Molybdenum cofactor biosynthesis, GTP => molybdenum cofactor (M00880)
- Pyrimidine deoxyribonucleotide biosynthesis, UDP => dTTP (M00938)
- Proline degradation, proline => glutamate (M00970)
- Guanine ribonucleotide degradation, GMP => Urate (M00959)
- UDP-GlcNAc biosynthesis, prokaryotes, Fru-6P => UDP-GlcNAc (M00909)
- Adenine ribonucleotide degradation, AMP => Urate (M00958)
- UDP-MurNAc biosynthesis, Fru-6P => UDP-MurNAc (M00995)
- GDP-L-Fuc biosynthesis, GDP-Man => GDP-L-Fuc (M01016)
- PreQ1 biosynthesis, GTP => 7-Aminomethyl-7-deazaguanine (M00988)
- Spirilloxanthin biosynthesis, bacteria, lycopene => spirilloxanthin (M01039)
- GDP-D-Rha4N biosynthesis, Fru-6P => GDP-D-Rha4N (M01006)
- UDP-ManNAcA biosynthesis, UDP-GlcNAc => UDP-ManNAcA (M01014)
- UDP-MurNAc biosynthesis, anhMurNAc => UDP-MurNAc (M00996)
- GDP-Man biosynthesis, Fru-6P => GDP-Man (M01000)

Related pathways
- Glycolysis / Gluconeogenesis; Citrate cycle (TCA cycle); Pentose phosphate pathway; Pentose and glucuronate interconversions; Fructose and mannose metabolism; Galactose metabolism; Ascorbate and aldarate metabolism; Fatty acid biosynthesis; Fatty acid degradation; Ubiquinone and other terpenoid-quinone biosynthesis; Oxidative phosphorylation; Arginine biosynthesis; Purine metabolism; Pyrimidine metabolism; Alanine, aspartate and glutamate metabolism; Glycine, serine and threonine metabolism; Monobactam biosynthesis; Cysteine and methionine metabolism; Valine, leucine and isoleucine degradation; Valine, leucine and isoleucine biosynthesis; Lysine biosynthesis; Lysine degradation; Arginine and proline metabolism; Carbapenem biosynthesis; Histidine metabolism; Tyrosine metabolism; Phenylalanine metabolism; Chlorocyclohexane and chlorobenzene degradation; Benzoate degradation; Fluorobenzoate degradation; Tryptophan metabolism; Phenylalanine, tyrosine and tryptophan biosynthesis; Novobiocin biosynthesis; beta-Alanine metabolism; Selenocompound metabolism; Cyanoamino acid metabolism; D-Amino acid metabolism; Glutathione metabolism; Starch and sucrose metabolism; Amino sugar and nucleotide sugar metabolism; Streptomycin biosynthesis; Polyketide sugar unit biosynthesis; Acarbose and validamycin biosynthesis; Lipopolysaccharide biosynthesis; O-Antigen nucleotide sugar biosynthesis; Exopolysaccharide biosynthesis; Peptidoglycan biosynthesis; Teichoic acid biosynthesis; Glycerolipid metabolism; Inositol phosphate metabolism; Glycerophospholipid metabolism; Ether lipid metabolism; alpha-Linolenic acid metabolism; Pyruvate metabolism; Dioxin degradation; Xylene degradation; Toluene degradation; Chloroalkane and chloroalkene degradation; Aminobenzoate degradation; Glyoxylate and dicarboxylate metabolism; Nitrotoluene degradation; Propanoate metabolism; Styrene degradation; Butanoate metabolism; C5-Branched dibasic acid metabolism; One carbon pool by folate; Methane metabolism; Carbon fixation by Calvin cycle; Other carbon fixation pathways; Thiamine metabolism; Riboflavin metabolism; Vitamin B6 metabolism; Nicotinate and nicotinamide metabolism; Pantothenate and CoA biosynthesis; Biotin metabolism; Lipoic acid metabolism; Folate biosynthesis; Atrazine degradation; Porphyrin metabolism; Terpenoid backbone biosynthesis; Carotenoid biosynthesis; Pinene, camphor and geraniol degradation; Nitrogen metabolism; Sulfur metabolism; Caprolactam degradation; Steroid degradation; Biosynthesis of various plant secondary metabolites; Biosynthesis of unsaturated fatty acids
